Lactobacillus plantarum strain Nizo2814 (Tjmoutinho/Lactobacillus): Arginine and proline metabolism
Organism: Lactiplantibacillus plantarum
21 reactions and 19 genes.
The model file names no subsystems; reactions are grouped by the subsystem or pathway that their identifiers have in BiGG, VMH, KEGG or MetaCyc, so a group may be only a fragment of its pathway.

reaction | equation | compartment | EC | gene rule | PMID
Creatinine iminohydrolase | H2O + H+ + Creatinine <-> NH3 + N-Methylhydantoin | cytosol | 3.5.4.1, 3.5.4.21 | 1590_._216_._peg_._2586 | -
1-Pyrroline-4-hydroxy-2-carboxylate aminohydrolase (decyclizing) | NH3 + 2,5-Dioxopentanoate -> H2O + H+ + 1-Pyrroline-4-hydroxy-2-carboxylate | cytosol | 3.5.4.22 | 1590_._216_._peg_._2588 | -
gamma-glutamyl-gamma aminobutyric acid dehydrogenase | H2O + NADP + gamma-glutamyl-gamma-butyraldehyde -> NADPH + 2 H+ + gamma-Glutamyl-GABA | cytosol | 1.2.1.- | 1590_._216_._peg_._1051 or 1590_._216_._peg_._2667 | -
N2-Acetyl-L-ornithine:2-oxoglutarate aminotransferase | 2-Oxoglutarate + N-Acetylornithine <-> L-Glutamate + 2-Acetamido-5-oxopentanoate | cytosol | 2.6.1.11 | 1590_._216_._peg_._812 | -
ATP:L-glutamate 5-phosphotransferase | ATP + L-Glutamate <-> ADP + L-Glutamyl 5-phosphate | cytosol | 2.7.2.11 | 1590_._216_._peg_._3009 | -
L-glutamate-5-semialdehyde:NADP+ 5-oxidoreductase (phosphorylating) | NADPH + H+ + L-Glutamyl 5-phosphate -> NADP + Phosphate + L-Glutamate5-semialdehyde | cytosol | 1.2.1.41 | 1590_._216_._peg_._3010 | -
L-glutamate 5-semialdehyde dehydratase (spontaneous) | L-Glutamate5-semialdehyde -> H2O + H+ + 1-Pyrroline-5-carboxylate | cytosol | - | - | -
L-Proline:NADP+ 5-oxidoreductase | NADP + L-Proline <-> NADPH + 2 H+ + 1-Pyrroline-5-carboxylate | cytosol | 1.5.1.2 | 1590_._216_._peg_._857 | -
L-Proline:NAD+ 5-oxidoreductase | NAD + L-Proline <-> NADH + 2 H+ + 1-Pyrroline-5-carboxylate | cytosol | 1.5.1.2 | 1590_._216_._peg_._857 | -
Acetyl-CoA:L-glutamate N-acetyltransferase | Acetyl-CoA + L-Glutamate -> CoA + H+ + N-Acetyl-L-glutamate | cytosol | 2.3.1.1 | 1590_._216_._peg_._814 | -
N2-Acetyl-L-ornithine:L-glutamate N-acetyltransferase | L-Glutamate + N-Acetylornithine <-> Ornithine + N-Acetyl-L-glutamate | cytosol | 2.3.1.35 | 1590_._216_._peg_._814 | -
L-ornithine carboxy-lyase (putrescine-forming) | Ornithine + H+ -> CO2 + Putrescine | cytosol | 4.1.1.17 | 1590_._216_._peg_._3163 | -
L-Arginine:4-aminobutanoate amidinotransferase | L-Arginine + GABA <-> Ornithine + 4-Guanidinobutanoate | cytosol | 2.1.4.1 | 1590_._216_._peg_._1075 or 1590_._216_._peg_._2218 | -
Carbamoyl-phosphate:L-ornithine carbamoyltransferase | Ornithine + Carbamoylphosphate -> Phosphate + H+ + Citrulline | cytosol | 2.1.3.3 | 1590_._216_._peg_._811 | -
ATP:N-acetyl-L-glutamate 5-phosphotransferase | ATP + N-Acetyl-L-glutamate <-> ADP + n-acetylglutamyl-phosphate | cytosol | 2.7.2.8 | 1590_._216_._peg_._813 or 1590_._216_._peg_._813 | -
N-acetyl-L-glutamate-5-semialdehyde:NADP+ 5-oxidoreductase (phosphrylating) | NADPH + H+ + n-acetylglutamyl-phosphate -> NADP + Phosphate + 2-Acetamido-5-oxopentanoate | cytosol | 1.2.1.38 | 1590_._216_._peg_._815 | -
4-Guanidinobutanamide amidohydrolase | H2O + 4-Guanidinobutanamide -> NH3 + 4-Guanidinobutanoate | cytosol | 3.5.1.4 | 1590_._216_._peg_._319 | -
carbamoyl-phosphate:N2-acetyl-L-ornithine carbamoyltransferase | Carbamoylphosphate + N-Acetylornithine -> Phosphate + H+ + N-Acetyl-L-citrulline | cytosol | 2.1.3.9 | 1590_._216_._peg_._2219 or 1590_._216_._peg_._3342 | -
4-Aminobutyraldehyde:NAD+ oxidoreductase | H2O + NADP + 4-Aminobutanal -> NADPH + 2 H+ + GABA | cytosol | 1.2.1.3 | 1590_._216_._peg_._3035 | -
4-aminobutanal:NAD+ 1-oxidoreductase | H2O + NAD + 4-Aminobutanal -> NADH + 2 H+ + GABA | cytosol | 1.2.1.-, 1.2.1.19, 1.2.1.3 | 1590_._216_._peg_._3035 or (1590_._216_._peg_._1051 or 1590_._216_._peg_._2667) | -
rxn05126 | H2O + NAD + gamma-glutamyl-gamma-butyraldehyde -> NADH + 2 H+ + gamma-Glutamyl-GABA | cytosol | 1.2.1.- | 1590_._216_._peg_._1051 or 1590_._216_._peg_._2667 | -

Genes: 1590_._216_._peg_._3009, 1590_._216_._peg_._814, 1590_._216_._peg_._2586, 1590_._216_._peg_._3163, 1590_._216_._peg_._2588, 1590_._216_._peg_._1051, 1590_._216_._peg_._2667, 1590_._216_._peg_._812, 1590_._216_._peg_._319, 1590_._216_._peg_._813, 1590_._216_._peg_._857, 1590_._216_._peg_._2219, 1590_._216_._peg_._3342, 1590_._216_._peg_._1075, 1590_._216_._peg_._2218, 1590_._216_._peg_._3035, 1590_._216_._peg_._3010, 1590_._216_._peg_._815, 1590_._216_._peg_._811